Pyruvate metabolism in Leptotrichia trevisanii
Subsystem of 109328.8 (emmamglass/ProbioticsAndWomensHealth), a genome-scale metabolic model of Leptotrichia trevisanii. It holds 9 reactions and 14 genes.
The model file names no subsystems; reactions are grouped by the subsystem or pathway that their identifiers have in BiGG, VMH, KEGG or MetaCyc, so a group may be only a fragment of its pathway.
The model names genes by KEGG entries, such as cac:CA_C1596. These are probably homologs, not this organism's own genes.

1. 'malic' enzyme, EC 1.1.1.38, 1.1.1.39
   L-Malate + NAD ⇌ NADH + CO2 + Pyruvate  (cytosol)
   Genes: cac:CA_C1596

2. Pyruvate Formate Lyase, EC 2.3.1.54
   CoA + Pyruvate ⇌ Acetyl-CoA + Formate  (cytosol)
   Genes: lte:JMUB4039_2043 or lte:JMUB4039_0325

3. NTP:pyruvate O2-phosphotransferase, EC 2.7.1.40
   NTP + Pyruvate ⇌ NDP + Phosphoenolpyruvate + H+  (cytosol)
   Genes: lte:JMUB4039_1452

4. Phosphoenolpyruvate Carboxylase, EC 4.1.1.31
   H2O + CO2 + Phosphoenolpyruvate ⇌ Phosphate + Oxaloacetate + H+  (cytosol)
   Genes: lte:JMUB4039_0386

5. Oxaloacetate Carboxy-Lyase (Pyruvate-Forming), EC 1.1.1.38, 1.1.1.40, 4.1.1.112
   Oxaloacetate + H+ → CO2 + Pyruvate  (cytosol)
   Genes: lte:JMUB4039_0041

6. ATP:pyruvate, water phosphotransferase, EC 2.7.9.2
   H2O + ATP + Pyruvate → Phosphate + AMP + Phosphoenolpyruvate + 3 H+  (cytosol)
   Genes: cac:CA_C0801

7. D-Lactate Dehydrogenase, EC 1.1.1.28
   NAD + D-Lactate ⇌ NADH + Pyruvate + H+  (cytosol)
   Genes: lte:JMUB4039_1061

8. Glyoxalase Ii, EC 3.1.2.6
   (R)-S-Lactoylglutathione + H2O ⇌ D-Lactate + GSH + H+  (cytosol)
   Genes: roc:HF520_14930 or haxi:HAALTHF_35130n or lte:JMUB4039_1643 or lhf:JCM16775_0018 or sca:SCA_1167

9. (R)-S-Lactoylglutathione methylglyoxal-lyase (isomerizing), EC 4.4.1.5
   (R)-S-Lactoylglutathione ⇌ 2-Oxopropanal + GSH  (cytosol)
   Genes: lte:JMUB4039_0158

Genes: cac:CA_C1596, roc:HF520_14930, haxi:HAALTHF_35130n, lte:JMUB4039_1643, lhf:JCM16775_0018, sca:SCA_1167, lte:JMUB4039_2043, lte:JMUB4039_0325, lte:JMUB4039_1452, lte:JMUB4039_0386, cac:CA_C0801, lte:JMUB4039_1061, lte:JMUB4039_0158, lte:JMUB4039_0041